One subsystem of Bacteroides_carvme_arul (Aruldoss-Immanuel/Community_model), a genome-scale metabolic model of an organism or community that the file does not name: 13 reactions and 18 genes.
The model file names no subsystems; reactions are grouped by the subsystem or pathway that their identifiers have in BiGG, VMH, KEGG or MetaCyc, so a group may be only a fragment of its pathway.

reaction | equation | compartment | EC | gene rule | PMID
ATP:GTP 3'-diphosphotransferase | ATP + GTP -> AMP + Guanosine 3'-diphosphate 5'-triphosphate + H+ | cytosol | 2.7.6.5 | QMW86354_1 | -
Lipoate-ATP adenylate transferase | ATP + H+ + Lipoate -> Lipoyl-AMP + Diphosphate | cytosol | - | QMW87367_1 | -
Nucleotide phosphatase | Nicotinate D-ribonucleoside + Phosphate <-> Nicotinate + Alpha-D-Ribose 1-phosphate + H+ | cytosol | - | - | -
Purine-nucleoside phosphorylase | Phosphate + N Ribosylnicotinamide <-> Nicotinamide + Alpha-D-Ribose 1-phosphate + H+ | cytosol | - | - | -
Pantothenate synthase | Beta-Alanine + ATP + (R)-Pantoate -> AMP + (R)-Pantothenate + Diphosphate + H+ | cytosol | - | QMW86645_1 | -
Riboflavin synthase | 4-(1-D-Ribitylamino)-5-aminouracil + 3,4-dihydroxy-2-butanone 4-phosphate -> 6,7-Dimethyl-8-(1-D-ribityl)lumazine + 2 H2O + Phosphate | cytosol | - | QMW86594_1 | -
Staphyloferrin A Mediated Iron Acquisition | Fe2+ + Staphyloferrin A <-> Iron bound extracellular staphyloferrin A | extracellular space | - | QMW89039_1 | -
Staphyloferrin B Mediated Iron Acquisition | Fe2+ + Staphyloferrin B <-> Iron bound extracellular staphyloferrin B | extracellular space | - | QMW89039_1 | -
Superoxide dismutase | 2 Superoxide anion + 2 H+ -> Hydrogen peroxide + O2 | cytosol | - | QMW87696_1 | -
Hydrogen peroxide reductase (thioredoxin) | Hydrogen peroxide + Reduced thioredoxin -> 2 H2O + Oxidized thioredoxin | cytosol | 1.11.1.15, 1.11.1.16 | QMW84687_1 or QMW88286_1 or QMW88862_1 or (QMW84687_1 and QMW85249_1) or (QMW84687_1 and QMW86924_1) or (QMW85249_1 and QMW89361_1) or (QMW86924_1 and QMW87279_1) or (QMW86924_1 and QMW87280_1) or (QMW86924_1 and QMW89361_1) or (QMW84687_1 and QMW85249_1 and QMW85250_1) or (QMW85249_1 and QMW85250_1 and QMW89361_1) | -
Glycine-cleavage complex | GcvH N6-(lipoyl)lysine + Glycine + H+ -> CO2 + S-Aminomethyldihydrolipoylprotein (gcvH) | cytosol | - | QMW84965_1 | -
Glycine cleavage complex | S-Aminomethyldihydrolipoylprotein (gcvH) + 5,6,7,8-Tetrahydrofolate -> Dihydrolipolprotein (gcvH) + 5,10-Methylenetetrahydrofolate + Ammonium | cytosol | - | QMW84965_1 and QMW86900_1 | -
Glycine-cleavage complex | Dihydrolipolprotein (gcvH) + NAD+ <-> GcvH N6-(lipoyl)lysine + H+ + NADH | cytosol | - | QMW84965_1 and QMW85594_1 | -

Subsystem: Cofactor and Prosthetic Group Metabolism